Phenylalanine, tyrosine and tryptophan biosynthesis in Lacticaseibacillus rhamnosus
Subsystem of Lactobacillus rhamnosus strain Lrh17 (Tjmoutinho/Lactobacillus), a genome-scale metabolic model of Lacticaseibacillus rhamnosus. It holds 7 reactions and 9 genes.
The model file names no subsystems; reactions are grouped by the subsystem or pathway that their identifiers have in BiGG, VMH, KEGG or MetaCyc, so a group may be only a fragment of its pathway.

1. Shikimate:NADP+ 3-oxidoreductase, EC 1.1.1.25, 1.1.1.282
   NADP + Shikimate <-> NADPH + H+ + 3-Dehydroshikimate  (cytosol)
   Genes: 47715_._165_._peg_._1427 or 47715_._165_._peg_._1430

2. L-arogenate:2-oxoglutarate aminotransferase, EC 2.6.1.57, 2.6.1.78
   Oxaloacetate + Pretyrosine <-> L-Aspartate + Prephenate  (cytosol)
   Genes: 47715_._165_._peg_._2677 or 47715_._165_._peg_._2990

3. N-(5-Phospho-D-ribosyl)anthranilate:pyrophosphate phosphoribosyl-transferase, EC 2.4.2.18
   Anthranilate + PRPP -> PPi + H+ + N-5-phosphoribosyl-anthranilate  (cytosol)
   Genes: 47715_._165_._peg_._49

4. N-(5-Phospho-beta-D-ribosyl)anthranilate ketol-isomerase, EC 5.3.1.24
   N-5-phosphoribosyl-anthranilate <-> 1-(2-carboxyphenylamino)-1-deoxyribulose 5-phosphate  (cytosol)
   Genes: 47715_._165_._peg_._51

5. 1-(2-Carboxyphenylamino)-1-deoxy-D-ribulose-5-phosphate carboxy-lyase(cyclizing), EC 4.1.1.48
   H+ + 1-(2-carboxyphenylamino)-1-deoxyribulose 5-phosphate -> H2O + CO2 + Indoleglycerol phosphate  (cytosol)
   Genes: 47715_._165_._peg_._50

6. (1S,2R)-1-C-(indol-3-yl)glycerol 3-phosphate D-glyceraldehyde-3-phosphate-lyase, EC 4.1.2.8, 4.2.1.20
   Indoleglycerol phosphate <-> Glyceraldehyde3-phosphate + indol  (cytosol)
   Genes: 47715_._165_._peg_._52 and 47715_._165_._peg_._53

7. L-serine hydro-lyase (adding indole; L-tryptophan-forming), EC 4.2.1.122, 4.2.1.20
   L-Serine + indol -> H2O + L-Tryptophan  (cytosol)
   Genes: 47715_._165_._peg_._52 and 47715_._165_._peg_._53